ATP biosynthesis in an organism or community that the file does not name
Subsystem of GCA_001729785.1 (dienerlab/2026_strain_course), a genome-scale metabolic model of an organism or community that the file does not name. It holds 3 reactions and 9 genes.

reaction | equation | compartment | EC | gene rule | PMID
rxn00062_c0: ATP phosphohydrolase (protein-secreting) | H2O + ATP => Phosphate + H+ + ADP | cytosol | 7.6.2.2 | CP017183_1_4300 or CP017183_1_1271 or CP017183_1_1374 or CP017183_1_1617 or CP017183_1_2347 or CP017183_1_282 or CP017183_1_3054 or CP017183_1_3490 or CP017183_1_4026 | -
rxn08173_c0: F(1)-ATPase | Phosphate [cytosol] + ADP [cytosol] + 4 H+ [extracellular space] => H2O [cytosol] + 3 H+ [cytosol] + ATP [cytosol] | several | 7.1.2.2 | CP017183_1_4300 | -
rxn13766_c0: ATP synthase (three protons for one ATP) | H2O [cytosol] + 2 H+ [cytosol] + ATP [cytosol] => Phosphate [cytosol] + ADP [cytosol] + 3 H+ [extracellular space] | several | 7.1.2.2 | CP017183_1_4300 | -